Organism: Saccharomyces cerevisiae S288C
Source: YMDB

Proteins:
Probable 1-acyl-sn-glycerol-3-phosphate acyltransferase (SLC1, YDL052C, P33333); Glycerol-3-phosphate O-acyltransferase 1 (GPT1, YBL011W, P32784); Glycerol-3-phosphate O-acyltransferase 2 (GPT2, YKR067W, P36148); Lysophospholipid acyltransferase (ALE1, YOR175C, Q08548); CDP-diacylglycerol--glycerol-3-phosphate 3-phosphatidyltransferase (PGS1, YCL004W, P25578); Phosphatidate cytidylyltransferase (CDS1, YBR029C, P38221); Cardiolipin synthase (CRD1, YDL142C, Q07560); Lipase 5 (TGL5, YOR081C, Q12043); Lipase 4 (TGL4, YKR089C, P36165); Phosphatidylglycerophosphatase GEP4, mitochondrial (GEP4, YHR100C, P38812); Taz1p (N1NWI7); Cld1p (N1P9W4); Mitochondrial distribution and morphology protein 35 (MDM35, YKL053C-A, O60200); Mitochondrial distribution and morphology protein 10 (MDM10, YAL010C, P18409); Maintenance of mitochondrial morphology protein 1 (MMM1, YLL006W, P41800); Mitochondrial distribution and morphology protein 34 (MDM34, YGL219C, P53083); Phosphatidate cytidylyltransferase, mitochondrial (TAM41, YGR046W, P53230); Protein UPS1, mitochondrial (UPS1, YLR193C, Q05776); Lysophosphatidic acid:oleoyl-CoA acyltransferase 1 (LOA1, YPR139C, Q06508); Mitochondrial distribution and morphology protein 12 (MDM12, YOL009C, Q92328)

Metabolites:
Coenzyme A; Glycerol 3-phosphate; Pyrophosphate; LPA(16:0/0:0); Cytidine triphosphate; Palmityl-CoA; Dihydroxyacetone phosphate; Cytidine monophosphate; NADPH; NADP; hexadec-2-enoyl-CoA; palmitoyl-CoA; hydron; water; phosphate; PA(16:0/16:1(9Z)); CL(10:0/16:0/20:1(13Z)/20:1(11Z)); 1-MLCL(0:0/10:0/16:0/20:1(13Z)); 2-MLCL(16:0/16:0/16:0/0:0); CDP-DG(10:0/16:0); CDP-DG(20:1(13Z)/20:1(11Z)); PA(10:0/16:0); PGP(16:0/16:0); PG(16:0/16:0); Glycerone phosphate

Reactions of these enzymes among the pathway's metabolites:
1. PA(10:0/16:0) + Hydrogen Ion + Cytidine triphosphate => Pyrophosphate + CDP-DG(10:0/16:0); enzyme: Phosphatidate cytidylyltransferase (CDS1), Phosphatidate cytidylyltransferase, mitochondrial (TAM41)
2. CDP-DG(10:0/16:0) + Glycerol 3-phosphate => PGP(16:0/16:0) + Hydrogen Ion + Cytidine monophosphate; enzyme: CDP-diacylglycerol--glycerol-3-phosphate 3-phosphatidyltransferase (PGS1)
3. PGP(16:0/16:0) + water => phosphate + PG(16:0/16:0); enzyme: Phosphatidylglycerophosphatase GEP4, mitochondrial (GEP4)
4. PG(16:0/16:0) + CDP-DG(20:1(13Z)/20:1(11Z)) => Cytidine monophosphate + Hydrogen Ion + CL(10:0/16:0/20:1(13Z)/20:1(11Z)); enzyme: Cardiolipin synthase (CRD1)
5. CL(10:0/16:0/20:1(13Z)/20:1(11Z)) => 1-MLCL(0:0/10:0/16:0/20:1(13Z)); enzyme: Cld1p (N1P9W4)
6. 2-MLCL(16:0/16:0/16:0/0:0) => CL(10:0/16:0/20:1(13Z)/20:1(11Z)); enzyme: Taz1p (N1NWI7)

Pathway: Cardiolipin Biosynthesis CL(10:0/16:0/20:1(13Z)/20:1(11Z)) (PW005296)